CoA synthesis in Brevibacillus agri 5-2
Subsystem of AGORA 1.03 Brevibacillus agri 5-2, a genome-scale metabolic model of Brevibacillus agri 5-2. It holds 12 reactions and 13 genes.

reaction | equation | compartment | EC | gene rule | PMID
acyl-carrier protein synthase | apoprotein + CoA => acyl carrier protein + H+ + adenosine 3,5-bismonophosphate(4-) | cytosol | 2.7.8.7 | g.240096.CDS.2309 | -
ATP:Pantothenate 4-Phosphotransferase | ATP + pantetheine <=> ADP + H+ + Pantetheine 4-phosphate | cytosol | - | g.240096.CDS.4208 | -
Phosphopantetheine Adenylyltransferase (Ec 2.7.7.3) | ATP + H+ + Pantetheine 4-phosphate => Dephospho-CoA + Diphosphate | cytosol | - | g.240096.CDS.3750 or g.240096.CDS.4438 | -
Dephospho Coenzyme A Kinase | ATP + Dephospho-CoA => ADP + CoA + H+ | cytosol | 2.7.1.24 | g.240096.CDS.3250 | -
2 dehydropantoate formaldehyde lyase 3 methyl 2 oxobutanoate forming | 2-Dehydropantoate <=> 3-methyl-2-oxobutanoate + formaldehyde | cytosol | - | g.240096.CDS.1698 | -
3-methyl-2-oxobutanoate hydroxymethyltransferase | 3-methyl-2-oxobutanoate + H2O + 5,10-Methylenetetrahydrofolate => 2-Dehydropantoate + 5,6,7,8-Tetrahydrofolate | cytosol | 2.1.2.11 | g.240096.CDS.106 or g.240096.CDS.1698 | -
2 dehydropantoate 2 reductase | 2-Dehydropantoate + H+ + NADPH <=> NADP+ + (R)-Pantoate | cytosol | - | g.240096.CDS.978 or (g.240096.CDS.2481 or g.240096.CDS.2966) or (g.240096.CDS.2966 or g.240096.CDS.2481) | -
pantothenate synthase | beta-alanine + ATP + (R)-Pantoate => AMP + H+ + (R)-Pantothenate + Diphosphate | cytosol | 6.3.2.1 | g.240096.CDS.609 | -
Pantothenate Kinase | ATP + (R)-Pantothenate => D-4-Phosphopantothenate + ADP + H+ | cytosol | 2.7.1.33 | g.240096.CDS.5458 or g.240096.CDS.4208 or g.240096.CDS.4208 | -
Phosphopantothenate-Cysteine Ligase | D-4-Phosphopantothenate + ATP + L-cysteine => N-((R)-4-Phosphopantothenoyl)-L-cysteine + AMP + H+ + Diphosphate | cytosol | 6.3.2, 6.3.2.5 | g.240096.CDS.1097 | -
Phosphopantothenoylcysteine Decarboxylase | N-((R)-4-Phosphopantothenoyl)-L-cysteine + H+ => CO2 + Pantetheine 4-phosphate | cytosol | 4.1.1.36 | g.240096.CDS.1097 and g.240096.CDS.1097 | -
(R)-4-Phosphopantothenate:L-Cysteine Ligase Ec:6.3.2.5 | D-4-Phosphopantothenate + CTP + L-cysteine => N-((R)-4-Phosphopantothenoyl)-L-cysteine + CMP + H+ + Diphosphate | cytosol | - | g.240096.CDS.1097 | -

Genes: g.240096.CDS.1698, g.240096.CDS.2309, g.240096.CDS.3250, g.240096.CDS.978, g.240096.CDS.2481, g.240096.CDS.2966, g.240096.CDS.106, g.240096.CDS.609, g.240096.CDS.5458, g.240096.CDS.4208, g.240096.CDS.1097, g.240096.CDS.3750, g.240096.CDS.4438